One subsystem of AGORA2 Acinetobacter baumannii AB 908 12, a genome-scale metabolic model of Acinetobacter baumannii AB 908 12, version 2.01: 16 reactions and 14 genes.

- ATP + 2-deoxy-D-ribose -> 2-deoxy-D-ribose 5-phosphate(2-) + ADP + proton in the cytosol. Deoxyribokinase (EC 2.7.1.15), encoded by B762_RS0107805. Rhea 30874; KEGG R02750; MetaNetX MNXR97781.
- Sedoheptulose 1,7-bisphosphate <-> Dihydroxyacetone phosphate + D-Erythrose 4-phosphate in the cytosol. Sedoheptulose 1,7-bisphosphate D-glyceraldehyde-3-phosphate-lyase (EC 4.1.2.13), encoded by B762_RS0116425. MetaNetX MNXR2186.
- Glyceraldehyde 3-phosphate + Sedoheptulose 7-phosphate <-> D-Erythrose 4-phosphate + D-Fructose 6-phosphate in the cytosol. Transaldolase (EC 2.2.1.2), encoded by 1221266.3.632_41.peg. KEGG R01827; MetaNetX MNXR104715.
- D-Erythrose 4-phosphate + D-xylulose 5-phosphate(2-) <-> D-Fructose 6-phosphate + Glyceraldehyde 3-phosphate in the cytosol. Transketolase (EC 2.2.1.1), encoded by 1221266.3.1579_44.peg or 1221266.3.1580_43.peg or 1221266.3.3152_42.peg. KEGG R01830; MetaNetX MNXR104869.
- 2-Dehydro-3-deoxy-D-gluconate 6-phosphate <-> Glyceraldehyde 3-phosphate + Pyruvate in the cytosol. 2-dehydro-3-deoxy-D-gluconate-6-phosphate (EC 4.1.2.14), encoded by 1221266.3.1105_1.peg. MetaNetX MNXR55318.
- alpha-D-Ribose 5-phosphate + D-xylulose 5-phosphate(2-) <-> Glyceraldehyde 3-phosphate + Sedoheptulose 7-phosphate in the cytosol. Transketolase (EC 2.2.1.1), encoded by 1221266.3.1579_44.peg or 1221266.3.1580_43.peg or 1221266.3.3152_42.peg. MetaNetX MNXR104868.
- D-glucose [periplasm] + Water [periplasm] + Ubiquinone-8 [cytosol] -> D-gluconate [periplasm] + proton [periplasm] + Ubiquinol-8 [cytosol]. Glucose dehydrogenase (ubiquinone-8 as acceptor), periplasmatic, no gene assigned.
- ATP + D-gluconate -> 6-Phospho-D-gluconate + ADP + proton in the cytosol. gluconokinase (EC 2.7.1.12), encoded by B762_RS0105735. Rhea 19436; KEGG R01737; MetaNetX MNXR100390.
- 6-Phospho-D-gluconate -> 2-Dehydro-3-deoxy-D-gluconate 6-phosphate + Water in the cytosol. 6-phosphogluconate dehydratase (EC 4.2.1.12), encoded by 1221266.3.1104_2.peg. MetaNetX MNXR1874.
- beta D-glucose + Menaquinone 8 <-> Gluconolactone + Menaquinol 8 in the cytosol. beta-D-Glucose:quinone 1-oxoreductase (menaquinone), encoded by 1221266.3.514_17.peg.
- beta D-glucose + Ubiquinone-8 -> Gluconolactone + Ubiquinol-8 in the cytosol. beta-D-Glucose:quinone 1-oxoreductase (ubiquinone), irreversible, encoded by 1221266.3.514_17.peg.
- alpha-D-Ribose 1-phosphate <-> alpha-D-Ribose 5-phosphate in the cytosol. Phosphopentomutase (EC 5.4.2.-, 5.4.2.2, 5.4.2.7), no gene assigned. MetaNetX MNXR103115.
- ATP + alpha-D-Ribose 5-phosphate <-> AMP + proton + 5-Phospho-alpha-D-ribose 1-diphosphate in the cytosol. Phosphoribosylpyrophosphate Synthetase (EC 2.7.6.1), encoded by B762_RS0117430 or B762_RS0118925. MetaNetX MNXR103215.
- alpha-D-Ribose 5-phosphate <-> D-ribulose 5-phosphate(2-) in the cytosol. Ribose-5-Phosphate Isomerase (EC 5.3.1.6), encoded by 1221266.3.1499_39.peg. MetaNetX MNXR104084.
- D-ribulose 5-phosphate(2-) <-> D-xylulose 5-phosphate(2-) in the cytosol. Ribulose 5-Phosphate 3-Epimerase (EC 5.1.3.1), encoded by B762_RS0100630. KEGG R01529; MetaNetX MNXR104083.
- ATP + D-ribose -> ADP + proton + alpha-D-Ribose 5-phosphate in the cytosol. Ribokinase (EC 2.7.1.15), encoded by B762_RS0107805. MetaNetX MNXR103431.

Subsystem: Pentose phosphate pathway